Cardiolipin Biosynthesis CL(8:0/15:0/17:0/i-24:0) (SMP0677897)

Organism: Rattus norvegicus
Category: Metabolite Pathway / Metabolic
Propagated by homology from SMP0231712

Description:
Cardiolipin (CL) is an important component of the inner mitochondrial membrane where it constitutes about 20% of the total lipid composition. It is essential for the optimal function of numerous enzymes that are involved in mitochondrial energy metabolism (Wikipedia). Cardiolipin biosynthesis occurs mainly in the mitochondria, but there also exists an alternative synthesis route for CDP-diacylglycerol that takes place in the endoplasmic reticulum. This second route may supplement this pathway. All membrane-localized enzymes are coloured dark green in the image. First, dihydroxyacetone phosphate (or glycerone phosphate) from glycolysis is used by the cytosolic enzyme glycerol-3-phosphate dehydrogenase [NAD(+)] to synthesize sn-glycerol 3-phosphate. Second, the mitochondrial outer membrane enzyme glycerol-3-phosphate acyltransferase esterifies an acyl-group to the sn-1 position of sn-glycerol 3-phosphate to form 1-acyl-sn-glycerol 3-phosphate (lysophosphatidic acid or LPA). Third, the enzyme 1-acyl-sn-glycerol-3-phosphate acyltransferase converts LPA into phosphatidic acid (PA or 1,2-diacyl-sn-glycerol 3-phosphate) by esterifying an acyl-group to the sn-2 position of the glycerol backbone. PA is then transferred to the inner mitochondrial membrane to continue cardiolipin synthesis. Fourth, magnesium-dependent phosphatidate cytidylyltransferase catalyzes the conversion of PA into CDP-diacylglycerol. Fifth, CDP-diacylglycerol--glycerol-3-phosphate 3-phosphatidyltransferase synthesizes phosphatidylglycerophosphate (PGP). Sixth, phosphatidylglycerophosphatase and protein-tyrosine phosphatase dephosphorylates PGP to form phosphatidylglycerol (PG). Last, cardiolipin synthase catalyzes the synthesis of cardiolipin by transferring a phosphatidyl group from a second CDP-diacylglycerol to PG. It requires a divalent metal cation cofactor.

References:
PMID 15057822, PMID 22673903, PMID 15489334, PMID 15632090